L-threonine biosynthesis in an organism or community that the file does not name
Subsystem of Leptolyngbya_sp.O-77 (paromita98/RECONSTRUCTION-OF-GENOME-SCALE-METABOLIC-MODEL), a genome-scale metabolic model of an organism or community that the file does not name. It holds 3 reactions and 2 genes.

1. ATP:L-homoserine O-phosphotransferase, EC 2.7.1.39
   ATP + L-Homoserine → H+ + ADP + O-Phospho-L-homoserine  (cytosol)
   Genes: NZ_AP017367_1_2827313_2828206

2. O-phospho-L-homoserine phosphate-lyase (adding water;L-threonine-forming), EC 4.2.3.1
   H2O + O-Phospho-L-homoserine ⇌ Phosphate + L-Threonine  (cytosol)
   Genes: NZ_AP017367_1_181615_182589

3. O-Phospho-4-hydroxy-L-threonine phospho-lyase (adding water), EC 4.2.3.1
   H2O + 4-(Phosphonooxy)-threonine ⇌ Phosphate + 4-Hydroxy-L-threonine  (cytosol)
   Genes: NZ_AP017367_1_181615_182589